De Novo Triacylglycerol Biosynthesis TG(15:0/24:0/18:4(6Z,9Z,12Z,15Z)) (SMP0017096, PW017971)

Organism: Homo sapiens
Category: Metabolic

Summary
A triglyceride (TG, triacylglycerol, TAG, or triacylglyceride) is an ester derived from glycerol and three fatty acids. Triglycerides are the main constituents of body fat in humans and other animals, as well as vegetable fat. They are also present in the blood to enable the bidirectional transference of adipose fat and blood glucose from the liver, and are a major component of human skin oils. (Wikipedia) De novo biosynthesis of triglycerides is also known as the phosphatidic acid pathway, and it is mainly associated with the liver and adipose tissue. All membrane-localized enzymes are coloured dark green in the image. First, dihydroxyacetone phosphate (or glycerone phosphate) from glycolysis is used by the cytosolic enzyme glycerol-3-phosphate dehydrogenase [NAD(+)] to synthesize sn-glycerol 3-phosphate. Second, the mitochondrial outer membrane enzyme glycerol-3-phosphate acyltransferase esterifies an acyl-group to the sn-1 position of sn-glycerol 3-phosphate to form 1-acyl-sn-glycerol 3-phosphate (lysophosphatidic acid or LPA). The next three steps are localized to the endoplasmic reticulum membrane. The enzyme 1-acyl-sn-glycerol-3-phosphate acyltransferase converts LPA into phosphatidic acid (1,2-diacyl-sn-glycerol 3-phosphate) by esterifying an acyl-group to the sn-2 position of the glycerol backbone. Next, magnesium-dependent phosphatidate phosphatase catalyzes the conversion of phosphatidic acid into diacylglycerol. Last, the enzyme diacylglycerol O-acyltransferase synthesizes triacylglycerol from diacylglycerol and a fatty acyl-CoA.

Reactions
1. NADH + Dihydroxyacetone phosphate + Hydrogen Ion => NAD + Glycerol 3-phosphate; catalysed by Glycerol-3-phosphate dehydrogenase [NAD(+)], cytoplasmic (GPD1)
2. Pentadecanoyl-CoA + Glycerol 3-phosphate => Coenzyme A + LPA(15:0/0:0); catalysed by Glycerol-3-phosphate acyltransferase 1, mitochondrial (GPAM)
3. Tetracosanoyl-CoA + LPA(15:0/0:0) => Coenzyme A + PA(15:0/24:0); catalysed by 1-acyl-sn-glycerol-3-phosphate acyltransferase alpha (AGPAT1)
4. Water + PA(15:0/24:0) => DG(15:0/24:0/0:0) + Phosphate; catalysed by Phosphatidate phosphatase LPIN1 (LPIN1)
5. DG(15:0/24:0/0:0) + Stearidonoyl-CoA => Coenzyme A + TG(15:0/24:0/18:4(6Z,9Z,12Z,15Z)); catalysed by Diacylglycerol O-acyltransferase 1 (DGAT1)

Linked pathways
Glycolysis via Dihydroxyacetone phosphate

Proteins
Glycerol-3-phosphate acyltransferase 1, mitochondrial (GPAM, Q9HCL2); Glycerol-3-phosphate dehydrogenase [NAD(+)], cytoplasmic (GPD1, P21695); 1-acyl-sn-glycerol-3-phosphate acyltransferase alpha (AGPAT1, Q99943); Diacylglycerol O-acyltransferase 1 (DGAT1, O75907); Phosphatidate phosphatase LPIN1 (LPIN1, Q14693)

Metabolites
Coenzyme A; DG(15:0/24:0/0:0); Dihydroxyacetone phosphate; Glycerol 3-phosphate; Hydrogen Ion; LPA(15:0/0:0); NAD; NADH; PA(15:0/24:0); Pentadecanoyl-CoA; Phosphate; Stearidonoyl-CoA; TG(15:0/24:0/18:4(6Z,9Z,12Z,15Z)); Tetracosanoyl-CoA; Water

References
PMID 18238778, PMID 21873652, PMID 16214399, PMID 8944226, PMID 24549054, PMID 7772607, PMID 14702039, PMID 17974005